blankName (SysBioChalmers/Yarrowia_Multifactor): Reactions with no subsystem (part 3 of 3)
Organism: Yarrowia lipolytica CLIB122
1004 reactions and 896 genes.

- prot_pool -> prot_Q6CBN8 in the cytoplasm. usage_prot_Q6CBN8, encoded by YALI0C16907g.
- -> prot_Q6CBP5 in the cytoplasm. usage_prot_Q6CBP5, encoded by YALI0C16753g.
- prot_pool -> prot_Q6CBQ5 in the cytoplasm. usage_prot_Q6CBQ5, encoded by YALI0C16522g.
- -> prot_Q6CBQ9 in the cytoplasm. usage_prot_Q6CBQ9, encoded by YALI0C16434g.
- -> prot_Q6CBT1 in the cytoplasm. usage_prot_Q6CBT1, encoded by YALI0C15807g.
- -> prot_Q6CBT9 in the cytoplasm. usage_prot_Q6CBT9, encoded by YALI0C15554g.
- prot_pool -> prot_Q6CBU1 in the cytoplasm. usage_prot_Q6CBU1, encoded by YALI0C15488g.
- -> prot_Q6CBV3 in the cytoplasm. usage_prot_Q6CBV3, encoded by YALI0C15224g.
- -> prot_Q6CBW8 in the cytoplasm. usage_prot_Q6CBW8, encoded by YALI0C14806g.
- -> prot_Q6CBY1 in the cytoplasm. usage_prot_Q6CBY1, encoded by YALI0C14520g.
- -> prot_Q6CBY2 in the cytoplasm. usage_prot_Q6CBY2, encoded by YALI0C14498g.
- prot_pool -> prot_Q6CBY8 in the cytoplasm. usage_prot_Q6CBY8, encoded by YALI0C14344g.
- -> prot_Q6CBZ2 in the cytoplasm. usage_prot_Q6CBZ2, encoded by YALI0C14190g.
- -> prot_Q6CBZ7 in the cytoplasm. usage_prot_Q6CBZ7, encoded by YALI0C14036g.
- prot_pool -> prot_Q6CC13 in the cytoplasm. usage_prot_Q6CC13, encoded by YALI0C13574g.
- -> prot_Q6CC16 in the cytoplasm. usage_prot_Q6CC16, encoded by YALI0C13508g.
- prot_pool -> prot_Q6CC22 in the cytoplasm. usage_prot_Q6CC22, encoded by YALI0C13354g.
- -> prot_Q6CC28 in the cytoplasm. usage_prot_Q6CC28, encoded by YALI0C13090g.
- prot_pool -> prot_Q6CC38 in the cytoplasm. usage_prot_Q6CC38, encoded by YALI0C12771g.
- -> prot_Q6CC39 in the cytoplasm. usage_prot_Q6CC39, encoded by YALI0C12749g.
- prot_pool -> prot_Q6CC60 in the cytoplasm. usage_prot_Q6CC60, encoded by YALI0C12210g.
- -> prot_Q6CC66 in the cytoplasm. usage_prot_Q6CC66, encoded by YALI0C12056g.
- prot_pool -> prot_Q6CC71 in the cytoplasm. usage_prot_Q6CC71, encoded by YALI0C11880g.
- -> prot_Q6CC75 in the cytoplasm. usage_prot_Q6CC75, encoded by YALI0C11803g.
- -> prot_Q6CC91 in the cytoplasm. usage_prot_Q6CC91, encoded by YALI0C11407g.
- -> prot_Q6CC93 in the cytoplasm. usage_prot_Q6CC93, encoded by YALI0C11363g.
- prot_pool -> prot_Q6CCA9 in the cytoplasm. usage_prot_Q6CCA9, encoded by YALI0C10989g.
- -> prot_Q6CCB3 in the cytoplasm. usage_prot_Q6CCB3, encoded by YALI0C10901g.
- -> prot_Q6CCB9 in the cytoplasm. usage_prot_Q6CCB9, encoded by YALI0C10780g.
- prot_pool -> prot_Q6CCC4 in the cytoplasm. usage_prot_Q6CCC4, encoded by YALI0C10670g.
- -> prot_Q6CCF3 in the cytoplasm. usage_prot_Q6CCF3, encoded by YALI0C09889g.
- -> prot_Q6CCG2 in the cytoplasm. usage_prot_Q6CCG2, encoded by YALI0C09636g.
- prot_pool -> prot_Q6CCI5 in the cytoplasm. usage_prot_Q6CCI5, encoded by YALI0C09119g.
- prot_pool -> prot_Q6CCJ1 in the cytoplasm. usage_prot_Q6CCJ1, encoded by YALI0C08943g.
- -> prot_Q6CCJ7 in the cytoplasm. usage_prot_Q6CCJ7, encoded by YALI0C08811g.
- prot_pool -> prot_Q6CCK8 in the cytoplasm. usage_prot_Q6CCK8, encoded by YALI0C08569g.
- prot_pool -> prot_Q6CCN0 in the cytoplasm. usage_prot_Q6CCN0, encoded by YALI0C08074g.
- prot_pool -> prot_Q6CCP4 in the cytoplasm. usage_prot_Q6CCP4, encoded by YALI0C07722g.
- -> prot_Q6CCP6 in the cytoplasm. usage_prot_Q6CCP6, encoded by YALI0C07678g.
- -> prot_Q6CCQ8 in the cytoplasm. usage_prot_Q6CCQ8, encoded by YALI0C07414g.
- -> prot_Q6CCR8 in the cytoplasm. usage_prot_Q6CCR8, encoded by YALI0C07128g.
- prot_pool -> prot_Q6CCS2 in the cytoplasm. usage_prot_Q6CCS2, encoded by YALI0C06996g.
- -> prot_Q6CCS4 in the cytoplasm. usage_prot_Q6CCS4, encoded by YALI0C06952g.
- -> prot_Q6CCS5 in the cytoplasm. usage_prot_Q6CCS5, encoded by YALI0C06930g.
- 2 H2O [extracellular] + TDP [extracellular] + 1.27921 prot_Q6CCS5 [cytoplasm] -> 2 phosphate [extracellular] + H+_p+1 [extracellular] + thiamine [extracellular]. thiamin diphosphatase, encoded by YALI0C06930g.
- -> prot_Q6CCT2 in the cytoplasm. usage_prot_Q6CCT2, encoded by YALI0C06776g.
- -> prot_Q6CCU3 in the cytoplasm. usage_prot_Q6CCU3, encoded by YALI0C06490g.
- -> prot_Q6CCU5 in the cytoplasm. usage_prot_Q6CCU5, encoded by YALI0C06446g.
- -> prot_Q6CCU6 in the cytoplasm. usage_prot_Q6CCU6, encoded by YALI0C06424g.
- -> prot_Q6CCU7 in the cytoplasm. usage_prot_Q6CCU7, encoded by YALI0C06369g.
- -> prot_Q6CCV0 in the cytoplasm. usage_prot_Q6CCV0, encoded by YALI0C06303g.
- -> prot_Q6CCV1 in the cytoplasm. usage_prot_Q6CCV1, encoded by YALI0C06281g.
- -> prot_Q6CCV6 in the cytoplasm. usage_prot_Q6CCV6, encoded by YALI0C06171g.
- -> prot_Q6CCW0 in the cytoplasm. usage_prot_Q6CCW0, encoded by YALI0C06083g.
- -> prot_Q6CCW6 in the cytoplasm. usage_prot_Q6CCW6, encoded by YALI0C05951g.
- ATP [endoplasmic reticulum membrane] + linoleate [endoplasmic reticulum membrane] + CoA [endoplasmic reticulum membrane] + 6.13883 prot_Q6CCW6 [cytoplasm] -> AMP [endoplasmic reticulum membrane] + linoleoyl-CoA [endoplasmic reticulum membrane] + diphosphate [endoplasmic reticulum membrane]. fatty-acid--CoA ligase (octadecadienoate), ER membrane, encoded by YALI0C05951g.
- -> prot_Q6CCX5 in the cytoplasm. usage_prot_Q6CCX5, encoded by YALI0C05753g.
- prot_pool -> prot_Q6CCX7 in the cytoplasm. usage_prot_Q6CCX7, encoded by YALI0C05709g.
- -> prot_Q6CCY8 in the cytoplasm. usage_prot_Q6CCY8, encoded by YALI0C05467g.
- -> prot_Q6CCZ6 in the cytoplasm. usage_prot_Q6CCZ6, encoded by YALI0C05258g.
- prot_pool -> prot_Q6CD11 in the cytoplasm. usage_prot_Q6CD11, encoded by YALI0C04730g.
- prot_pool -> prot_Q6CD18 in the cytoplasm. usage_prot_Q6CD18, encoded by YALI0C04499g.
- prot_pool -> prot_Q6CD19 in the cytoplasm. usage_prot_Q6CD19, encoded by YALI0C04477g.
- -> prot_Q6CD21 in the cytoplasm. usage_prot_Q6CD21, encoded by YALI0C04433g.
- prot_pool -> prot_Q6CD33 in the cytoplasm. usage_prot_Q6CD33, encoded by YALI0C04180g.
- -> prot_Q6CD37 in the cytoplasm. usage_prot_Q6CD37, encoded by YALI0C04092g.
- -> prot_Q6CD53 in the cytoplasm. usage_prot_Q6CD53, encoded by YALI0C03674g.
- -> prot_Q6CD74 in the cytoplasm. usage_prot_Q6CD74, encoded by YALI0C03179g.
- -> prot_Q6CD79 in the cytoplasm. usage_prot_Q6CD79, encoded by YALI0C03025g.
- -> prot_Q6CD80 in the cytoplasm. usage_prot_Q6CD80, encoded by YALI0C03003g.
- prot_pool -> prot_Q6CD90 in the cytoplasm. usage_prot_Q6CD90, encoded by YALI0C02783g.
- -> prot_Q6CDA3 in the cytoplasm. usage_prot_Q6CDA3, encoded by YALI0C02431g.
- -> prot_Q6CDC5 in the cytoplasm. usage_prot_Q6CDC5, encoded by YALI0C01716g.
- prot_pool -> prot_Q6CDD3 in the cytoplasm. usage_prot_Q6CDD3, encoded by YALI0C01411g.
- -> prot_Q6CDE7 in the cytoplasm. usage_prot_Q6CDE7, encoded by YALI0C01111g.
- prot_pool -> prot_Q6CDF9 in the cytoplasm. usage_prot_Q6CDF9, encoded by YALI0C00847g.
- -> prot_Q6CDG3 in the cytoplasm. usage_prot_Q6CDG3, encoded by YALI0C00759g.
- -> prot_Q6CDG9 in the cytoplasm. usage_prot_Q6CDG9, encoded by YALI0C00627g.
- -> prot_Q6CDH6 in the cytoplasm. usage_prot_Q6CDH6, encoded by YALI0C00451g.
- -> prot_Q6CDI5 in the cytoplasm. usage_prot_Q6CDI5, encoded by YALI0C00253g.
- -> prot_Q6CDI7 in the cytoplasm. usage_prot_Q6CDI7, encoded by YALI0C00209g.
- -> prot_Q6CDJ6 in the cytoplasm. usage_prot_Q6CDJ6, encoded by YALI0B23430g.
- oxygen + H2O + N(1)-acetylspermidine + 0.659279 prot_Q6CDJ6 -> 3-aminopropanal + hydrogen peroxide + N-acetylputrescine in the cytoplasm. polyamine oxidase, encoded by YALI0B23430g.
- oxygen + H2O + N(1)-acetylspermine + 0.592595 prot_Q6CDJ6 -> 3-aminopropanal + hydrogen peroxide + N(1)-acetylspermidine in the cytoplasm. poylamine oxidase, encoded by YALI0B23430g.
- oxygen + H2O + spermine + 0.337806 prot_Q6CDJ6 -> 3-aminopropanal + hydrogen peroxide + spermidine in the cytoplasm. poylamine oxidase, encoded by YALI0B23430g.
- spermidine + acetyl-CoA + 0.826397 prot_standard -> H+_p+1 + CoA + N(1)-acetylspermidine in the cytoplasm. spermidine acetyltransferase, no gene assigned.
- prot_pool -> prot_Q6CDK2 in the cytoplasm. usage_prot_Q6CDK2, encoded by YALI0B23298g.
- -> prot_Q6CDK7 in the cytoplasm. usage_prot_Q6CDK7, encoded by YALI0B23188g.
- -> prot_Q6CDL9 in the cytoplasm. usage_prot_Q6CDL9, encoded by YALI0B22924g.
- -> prot_Q6CDM0 in the cytoplasm. usage_prot_Q6CDM0, encoded by YALI0B22902g.
- -> prot_Q6CDN0 in the cytoplasm. usage_prot_Q6CDN0, encoded by YALI0B22682g.
- prot_pool -> prot_Q6CDN6 in the cytoplasm. usage_prot_Q6CDN6, encoded by YALI0B22550g.
- -> prot_Q6CDN8 in the cytoplasm. usage_prot_Q6CDN8, encoded by YALI0B22506g.
- -> prot_Q6CDQ7 in the cytoplasm. usage_prot_Q6CDQ7, encoded by YALI0B22066g.
- -> prot_Q6CDR5 in the cytoplasm. usage_prot_Q6CDR5, encoded by YALI0B21846g.
- prot_pool -> prot_Q6CDR7 in the cytoplasm. usage_prot_Q6CDR7, encoded by YALI0B21780g.
- -> prot_Q6CDT1 in the cytoplasm. usage_prot_Q6CDT1, encoded by YALI0B21428g.
- -> prot_Q6CDU0 in the cytoplasm. usage_prot_Q6CDU0, encoded by YALI0B21230g.
- prot_pool -> prot_Q6CDU4 in the cytoplasm. usage_prot_Q6CDU4, encoded by YALI0B21142g.
- -> prot_Q6CDX6 in the cytoplasm. usage_prot_Q6CDX6, encoded by YALI0B20438g.
- prot_pool -> prot_Q6CDY7 in the cytoplasm. usage_prot_Q6CDY7, encoded by YALI0B20196g.
- -> prot_Q6CDZ1 in the cytoplasm. usage_prot_Q6CDZ1, encoded by YALI0B20064g.
- -> prot_Q6CDZ3 in the cytoplasm. usage_prot_Q6CDZ3, encoded by YALI0B20020g.
- -> prot_Q6CDZ4 in the cytoplasm. usage_prot_Q6CDZ4, encoded by YALI0B19998g.
- prot_pool -> prot_Q6CDZ5 in the cytoplasm. usage_prot_Q6CDZ5, encoded by YALI0B19976g.
- -> prot_Q6CE01 in the cytoplasm. usage_prot_Q6CE01, encoded by YALI0B19800g.
- -> prot_Q6CE13 in the cytoplasm. usage_prot_Q6CE13, encoded by YALI0B19492g.
- -> prot_Q6CE16 in the cytoplasm. usage_prot_Q6CE16, encoded by YALI0B19382g.
- -> prot_Q6CE17 in the cytoplasm. usage_prot_Q6CE17, encoded by YALI0B19360g.
- prot_pool -> prot_Q6CE18 in the cytoplasm. usage_prot_Q6CE18, encoded by YALI0B19338g.
- -> prot_Q6CE35 in the cytoplasm. usage_prot_Q6CE35, encoded by YALI0B18898g.
- -> prot_Q6CE40 in the cytoplasm. usage_prot_Q6CE40, encoded by YALI0B18759g.
- -> prot_Q6CE59 in the cytoplasm. usage_prot_Q6CE59, encoded by YALI0B18348g.
- -> prot_Q6CE74 in the cytoplasm. usage_prot_Q6CE74, encoded by YALI0B17996g.
- -> prot_Q6CE75 in the cytoplasm. usage_prot_Q6CE75, encoded by YALI0B17930g.
- prot_pool -> prot_Q6CE78 in the cytoplasm. usage_prot_Q6CE78, encoded by YALI0B17864g.
- prot_pool -> prot_Q6CE82 in the cytoplasm. usage_prot_Q6CE82, encoded by YALI0B17776g.
- -> prot_Q6CE86 in the cytoplasm. usage_prot_Q6CE86, encoded by YALI0B17688g.
- -> prot_Q6CE87 in the cytoplasm. usage_prot_Q6CE87, encoded by YALI0B17666g.
- prot_pool -> prot_Q6CE88 in the cytoplasm. usage_prot_Q6CE88, encoded by YALI0B17644g.
- -> prot_Q6CE97 in the cytoplasm. usage_prot_Q6CE97, encoded by YALI0B17402g.
- prot_pool -> prot_Q6CEA0 in the cytoplasm. usage_prot_Q6CEA0, encoded by YALI0B17336g.
- prot_pool -> prot_Q6CEA6 in the cytoplasm. usage_prot_Q6CEA6, encoded by YALI0B17204g.
- prot_pool -> prot_Q6CEA9 in the cytoplasm. usage_prot_Q6CEA9, encoded by YALI0B17138g.
- prot_pool -> prot_Q6CED5 in the cytoplasm. usage_prot_Q6CED5, encoded by YALI0B16522g.
- -> prot_Q6CEE1 in the cytoplasm. usage_prot_Q6CEE1, encoded by YALI0B16390g.
- prot_pool -> prot_Q6CEE3 in the cytoplasm. usage_prot_Q6CEE3, encoded by YALI0B16324g.
- prot_pool -> prot_Q6CEE8 in the cytoplasm. usage_prot_Q6CEE8, encoded by YALI0B16214g.
- prot_pool -> prot_Q6CEE9 in the cytoplasm. usage_prot_Q6CEE9, encoded by YALI0B16192g.
- -> prot_Q6CEF2 in the cytoplasm. usage_prot_Q6CEF2, encoded by YALI0B16126g.
- -> prot_Q6CEF3 in the cytoplasm. usage_prot_Q6CEF3, encoded by YALI0B16104g.
- -> prot_Q6CEF6 in the cytoplasm. usage_prot_Q6CEF6, encoded by YALI0B16038g.
- -> prot_Q6CEG2 in the cytoplasm. usage_prot_Q6CEG2, encoded by YALI0B15884g.
- -> prot_Q6CEH1 in the cytoplasm. usage_prot_Q6CEH1, encoded by YALI0B15664g.
- -> prot_Q6CEH4 in the cytoplasm. usage_prot_Q6CEH4, encoded by YALI0B15598g.
- -> prot_Q6CEI8 in the cytoplasm. usage_prot_Q6CEI8, encoded by YALI0B15304g.
- -> prot_Q6CEJ7 in the cytoplasm. usage_prot_Q6CEJ7, encoded by YALI0B15125g.
- -> prot_Q6CEK6 in the cytoplasm. usage_prot_Q6CEK6, encoded by YALI0B14927g.
- -> prot_Q6CEL0 in the cytoplasm. usage_prot_Q6CEL0, encoded by YALI0B14839g.
- prot_pool -> prot_Q6CEL5 in the cytoplasm. usage_prot_Q6CEL5, encoded by YALI0B14729g.
- -> prot_Q6CEM0 in the cytoplasm. usage_prot_Q6CEM0, encoded by YALI0B14619g.
- prot_pool -> prot_Q6CEM4 in the cytoplasm. usage_prot_Q6CEM4, encoded by YALI0B14531g.
- H2O [Golgi membrane] + 1,2-diacylglycerol 3-diphosphate [Golgi membrane] + 0.00230084 prot_Q6CEM4 [cytoplasm] -> phosphate [Golgi membrane] + phosphatidate [Golgi membrane] + H+_p+1 [Golgi membrane]. DGPP phosphatase, encoded by YALI0B14531g.
- ATP [Golgi membrane] + phosphatidate [Golgi membrane] + 0.826397 prot_standard [cytoplasm] -> ADP [Golgi membrane] + 1,2-diacylglycerol 3-diphosphate [Golgi membrane]. PA kinase, Golgi membrane, no gene assigned.
- ADP [Golgi membrane] + 1,2-diacylglycerol 3-diphosphate [Golgi membrane] + 0.826397 prot_standard [cytoplasm] -> ATP [Golgi membrane] + phosphatidate [Golgi membrane]. PA kinase, Golgi membrane (reversible), no gene assigned.
- H2O [vacuolar membrane] + 1-acyl-sn-glycerol 3-phosphate [vacuolar membrane] + 0.00230084 prot_Q6CEM4 [cytoplasm] -> phosphate [vacuolar membrane] + 1-monoglyceride [vacuolar membrane]. lysoPA phosphatase, vacuolar membrane, encoded by YALI0B14531g.
- H2O [Golgi membrane] + 1-acyl-sn-glycerol 3-phosphate [Golgi membrane] + 0.00230084 prot_Q6CEM4 [cytoplasm] -> phosphate [Golgi membrane] + 1-monoglyceride [Golgi membrane]. lysoPA phosphatase, Golgi membrane, encoded by YALI0B14531g.
- -> prot_Q6CEM5 in the cytoplasm. usage_prot_Q6CEM5, encoded by YALI0B14509g.
- -> prot_Q6CEM7 in the cytoplasm. usage_prot_Q6CEM7, encoded by YALI0B14465g.
- -> prot_Q6CEN0 in the cytoplasm. usage_prot_Q6CEN0, encoded by YALI0B14399g.
- -> prot_Q6CEN5 in the cytoplasm. usage_prot_Q6CEN5, encoded by YALI0B14289g.
- -> prot_Q6CEP8 in the cytoplasm. usage_prot_Q6CEP8, encoded by YALI0B14014g.
- -> prot_Q6CEQ0 in the cytoplasm. usage_prot_Q6CEQ0, encoded by YALI0B13970g.
- FAD + glycerol 3-phosphate + 0.563839 prot_Q6CEQ0 -> FADH2 + dihydroxyacetone phosphate in the cytoplasm. glycerol-3-phosphate dehydrogenase (FAD) (EC 1.1.5.3, 1.1.99.5), encoded by YALI0B13970g.
- -> prot_Q6CEQ8 in the cytoplasm. usage_prot_Q6CEQ8, encoded by YALI0B13794g.
- -> prot_Q6CES1 in the cytoplasm. usage_prot_Q6CES1, encoded by YALI0B13464g.
- -> prot_Q6CES3 in the cytoplasm. usage_prot_Q6CES3, encoded by YALI0B13420g.
- -> prot_Q6CES4 in the cytoplasm. usage_prot_Q6CES4, encoded by YALI0B13398g.
- prot_pool -> prot_Q6CET9 in the cytoplasm. usage_prot_Q6CET9, encoded by YALI0B12980g.
- -> prot_Q6CEX7 in the cytoplasm. usage_prot_Q6CEX7, encoded by YALI0B12078g.
- prot_pool -> prot_Q6CF09 in the cytoplasm. usage_prot_Q6CF09, encoded by YALI0B11286g.
- -> prot_Q6CF18 in the cytoplasm. usage_prot_Q6CF18, encoded by YALI0B11044g.
- -> prot_Q6CF30 in the cytoplasm. usage_prot_Q6CF30, encoded by YALI0B10736g.
- -> prot_Q6CF43 in the cytoplasm. usage_prot_Q6CF43, encoded by YALI0B10406g.
- -> prot_Q6CF46 in the cytoplasm. usage_prot_Q6CF46, encoded by YALI0B10340g.
- -> prot_Q6CF67 in the cytoplasm. usage_prot_Q6CF67, encoded by YALI0B09845g.
- -> prot_Q6CF74 in the cytoplasm. usage_prot_Q6CF74, encoded by YALI0B09647g.
- -> prot_Q6CF75 in the cytoplasm. usage_prot_Q6CF75, encoded by YALI0B09625g.
- -> prot_Q6CF79 in the cytoplasm. usage_prot_Q6CF79, encoded by YALI0B09537g.
- -> prot_Q6CF99 in the cytoplasm. usage_prot_Q6CF99, encoded by YALI0B08965g.
- -> prot_Q6CFA0 in the cytoplasm. usage_prot_Q6CFA0, encoded by YALI0B08943g.
- -> prot_Q6CFB6 in the cytoplasm. usage_prot_Q6CFB6, encoded by YALI0B08536g.
- prot_pool -> prot_Q6CFC0 in the cytoplasm. usage_prot_Q6CFC0, encoded by YALI0B08448g.
- prot_pool -> prot_Q6CFC2 in the cytoplasm. usage_prot_Q6CFC2, encoded by YALI0B08404g.
- -> prot_Q6CFD2 in the cytoplasm. usage_prot_Q6CFD2, encoded by YALI0B08184g.
- -> prot_Q6CFD3 in the cytoplasm. usage_prot_Q6CFD3, encoded by YALI0B08140g.
- -> prot_Q6CFF6 in the cytoplasm. usage_prot_Q6CFF6, encoded by YALI0B07447g.
- prot_pool -> prot_Q6CFG7 in the cytoplasm. usage_prot_Q6CFG7, encoded by YALI0B07117g.
- -> prot_Q6CFH4 in the cytoplasm. usage_prot_Q6CFH4, encoded by YALI0B06941g.
- -> prot_Q6CFH9 in the cytoplasm. usage_prot_Q6CFH9, encoded by YALI0B06831g.
- prot_pool -> prot_Q6CFJ6 in the cytoplasm. usage_prot_Q6CFJ6, encoded by YALI0B06391g.
- -> prot_Q6CFK9 in the cytoplasm. usage_prot_Q6CFK9, encoded by YALI0B06006g.
- -> prot_Q6CFL2 in the cytoplasm. usage_prot_Q6CFL2, encoded by YALI0B05918g.
- -> prot_Q6CFN6 in the cytoplasm. usage_prot_Q6CFN6, encoded by YALI0B05368g.
- -> prot_Q6CFP4 in the cytoplasm. usage_prot_Q6CFP4, encoded by YALI0B05126g.
- -> prot_Q6CFS3 in the cytoplasm. usage_prot_Q6CFS3, encoded by YALI0B04312g.
- -> prot_Q6CFS8 in the cytoplasm. usage_prot_Q6CFS8, encoded by YALI0B04202g.
- -> prot_Q6CFS9 in the cytoplasm. usage_prot_Q6CFS9, encoded by YALI0B04180g.
- -> prot_Q6CFT7 in the cytoplasm. usage_prot_Q6CFT7, encoded by YALI0B03982g.
- -> prot_Q6CFU6 in the cytoplasm. usage_prot_Q6CFU6, encoded by YALI0B03630g.
- ADP [nucleus] + TRX1 [nucleus] + 3.03266 prot_Q6CFU6 [cytoplasm] -> H2O [nucleus] + dADP [nucleus] + TRX1-disulphide [nucleus]. ribonucleotide reductase, encoded by YALI0B03630g.
- TRX1 [nucleus] + CDP [nucleus] + 0.994078 prot_Q6CFU6 [cytoplasm] -> H2O [nucleus] + TRX1-disulphide [nucleus] + dCDP [nucleus]. ribonucleotide reductase, encoded by YALI0B03630g.
- TRX1 [nucleus] + GDP [nucleus] + 25.922 prot_Q6CFU6 [cytoplasm] -> H2O [nucleus] + TRX1-disulphide [nucleus] + dGDP [nucleus]. ribonucleotide reductase, encoded by YALI0B03630g.
- -> prot_Q6CFU7 in the cytoplasm. usage_prot_Q6CFU7, encoded by YALI0B03564g.
- -> prot_Q6CFV5 in the cytoplasm. usage_prot_Q6CFV5, encoded by YALI0B03344g.
- prot_pool -> prot_Q6CFX1 in the cytoplasm. usage_prot_Q6CFX1, encoded by YALI0B02852g.
- -> prot_Q6CFX7 in the cytoplasm. usage_prot_Q6CFX7, encoded by YALI0B02728g.
- -> prot_Q6CFY4 in the cytoplasm. usage_prot_Q6CFY4, encoded by YALI0B02544g.
- -> prot_Q6CFY9 in the cytoplasm. usage_prot_Q6CFY9, encoded by YALI0B02376g.
- prot_pool -> prot_Q6CFZ5 in the cytoplasm. usage_prot_Q6CFZ5, encoded by YALI0B02222g.
- -> prot_Q6CFZ7 in the cytoplasm. usage_prot_Q6CFZ7, encoded by YALI0B02178g.
- prot_pool -> prot_Q6CG11 in the cytoplasm. usage_prot_Q6CG11, encoded by YALI0B01826g.
- prot_pool -> prot_Q6CG17 in the cytoplasm. usage_prot_Q6CG17, encoded by YALI0B01672g.
- -> prot_Q6CG23 in the cytoplasm. usage_prot_Q6CG23, encoded by YALI0B01540g.
- -> prot_Q6CG29 in the cytoplasm. usage_prot_Q6CG29, encoded by YALI0B01364g.
- prot_pool -> prot_Q6CG30 in the cytoplasm. usage_prot_Q6CG30, encoded by YALI0B01342g.
- prot_pool -> prot_Q6CG51 in the cytoplasm. usage_prot_Q6CG51, encoded by YALI0B00836g.
- -> prot_Q6CG56 in the cytoplasm. usage_prot_Q6CG56, encoded by YALI0B00726g.
- -> prot_Q6CG57 in the cytoplasm. usage_prot_Q6CG57, encoded by YALI0B00704g.
- -> prot_Q6CG63 in the cytoplasm. usage_prot_Q6CG63, encoded by YALI0B00572g.
- prot_pool -> prot_Q6CG69 in the cytoplasm. usage_prot_Q6CG69, encoded by YALI0B00396g.
- -> prot_Q6CG74 in the cytoplasm. usage_prot_Q6CG74, encoded by YALI0B00220g.
- -> prot_Q6CG81 in the cytoplasm. usage_prot_Q6CG81, encoded by YALI0A21417g.
- -> prot_Q6CG86 in the cytoplasm. usage_prot_Q6CG86, encoded by YALI0A21307g.
- -> prot_Q6CG88 in the cytoplasm. usage_prot_Q6CG88, encoded by YALI0A21263g.
- prot_pool -> prot_Q6CG92 in the cytoplasm. usage_prot_Q6CG92, encoded by YALI0A21153g.
- prot_pool -> prot_Q6CGA3 in the cytoplasm. usage_prot_Q6CGA3, encoded by YALI0A20922g.
- -> prot_Q6CGE0 in the cytoplasm. usage_prot_Q6CGE0, encoded by YALI0A20108g.
- ATP [nucleus] + H2O [nucleus] + deamido-NAD(+) [nucleus] + L-glutamine [nucleus] + 3.43316 prot_Q6CGE0 [cytoplasm] -> AMP [nucleus] + diphosphate [nucleus] + H+_p+1 [nucleus] + NAD [nucleus] + L-glutamate [nucleus]. NAD synthase, encoded by YALI0A20108g.
- prot_pool -> prot_Q6CGG5 in the cytoplasm. usage_prot_Q6CGG5, encoded by YALI0A19558g.
- -> prot_Q6CGH6 in the cytoplasm. usage_prot_Q6CGH6, encoded by YALI0A19228g.
- -> prot_Q6CGH7 in the cytoplasm. usage_prot_Q6CGH7, encoded by YALI0A19206g.
- prot_pool -> prot_Q6CGI2 in the cytoplasm. usage_prot_Q6CGI2, encoded by YALI0A19096g.
- -> prot_Q6CGI3 in the cytoplasm. usage_prot_Q6CGI3, encoded by YALI0A19074g.
- prot_pool -> prot_Q6CGJ0 in the cytoplasm. usage_prot_Q6CGJ0, encoded by YALI0A18920g.
- -> prot_Q6CGM1 in the cytoplasm. usage_prot_Q6CGM1, encoded by YALI0A18183g.
- -> prot_Q6CGM4 in the cytoplasm. usage_prot_Q6CGM4, encoded by YALI0A18062g.
- prot_pool -> prot_Q6CGP4 in the cytoplasm. usage_prot_Q6CGP4, encoded by YALI0A17534g.
- -> prot_Q6CGP7 in the cytoplasm. usage_prot_Q6CGP7, encoded by YALI0A17468g.
- prot_pool -> prot_Q6CGR6 in the cytoplasm. usage_prot_Q6CGR6, encoded by YALI0A16863g.
- -> prot_Q6CGS4 in the cytoplasm. usage_prot_Q6CGS4, encoded by YALI0A16698g.
- -> prot_Q6CGT5 in the cytoplasm. usage_prot_Q6CGT5, encoded by YALI0A16379g.
- -> prot_Q6CGV1 in the cytoplasm. usage_prot_Q6CGV1, encoded by YALI0A15972g.
- -> prot_Q6CGV2 in the cytoplasm. usage_prot_Q6CGV2, encoded by YALI0A15950g.
- -> prot_Q6CGV3 in the cytoplasm. usage_prot_Q6CGV3, encoded by YALI0A15906g.
- -> prot_Q6CGW3 in the cytoplasm. usage_prot_Q6CGW3, encoded by YALI0A15576g.
- prot_pool -> prot_Q6CGX5 in the cytoplasm. usage_prot_Q6CGX5, encoded by YALI0A15147g.
- prot_pool -> prot_Q6CGX6 in the cytoplasm. usage_prot_Q6CGX6, encoded by YALI0A15125g.
- -> prot_Q6CGY9 in the cytoplasm. usage_prot_Q6CGY9, encoded by YALI0A14806g.
- -> prot_Q6CGZ0 in the cytoplasm. usage_prot_Q6CGZ0, encoded by YALI0A14784g.
- -> prot_Q6CH03 in the cytoplasm. usage_prot_Q6CH03, encoded by YALI0A14498g.
- prot_pool -> prot_Q6CH11 in the cytoplasm. usage_prot_Q6CH11, encoded by YALI0A14212g.
- prot_pool -> prot_Q6CH12 in the cytoplasm. usage_prot_Q6CH12, encoded by YALI0A14157g.
- -> prot_Q6CH25 in the cytoplasm. usage_prot_Q6CH25, encoded by YALI0A13387g.
- prot_pool -> prot_Q6CH50 in the cytoplasm. usage_prot_Q6CH50, encoded by YALI0A12353g.
- prot_pool -> prot_Q6CH62 in the cytoplasm. usage_prot_Q6CH62, encoded by YALI0A12045g.
- prot_pool -> prot_Q6CH77 in the cytoplasm. usage_prot_Q6CH77, encoded by YALI0A11605g.
- -> prot_Q6CH91 in the cytoplasm. usage_prot_Q6CH91, encoded by YALI0A11143g.
- -> prot_Q6CHC2 in the cytoplasm. usage_prot_Q6CHC2, encoded by YALI0A10310g.
- -> prot_Q6CHD4 in the cytoplasm. usage_prot_Q6CHD4, encoded by YALI0A10032g.
- -> prot_Q6CHD8 in the cytoplasm. usage_prot_Q6CHD8, encoded by YALI0A09900g.
- -> prot_Q6CHE0 in the cytoplasm. usage_prot_Q6CHE0, encoded by YALI0A09856g.
- -> prot_Q6CHE9 in the cytoplasm. usage_prot_Q6CHE9, encoded by YALI0A09636g.
- -> prot_Q6CHF9 in the cytoplasm. usage_prot_Q6CHF9, encoded by YALI0A09427g.
- -> prot_Q6CHH7 in the cytoplasm. usage_prot_Q6CHH7, encoded by YALI0A08734g.
- -> prot_Q6CHH8 in the cytoplasm. usage_prot_Q6CHH8, encoded by YALI0A08668g.
- prot_pool -> prot_Q6CHJ3 in the cytoplasm. usage_prot_Q6CHJ3, encoded by YALI0A08217g.
- -> prot_Q6CHK1 in the cytoplasm. usage_prot_Q6CHK1, encoded by YALI0A08041g.
- prot_pool -> prot_Q6CHL8 in the cytoplasm. usage_prot_Q6CHL8, encoded by YALI0A07579g.
- prot_pool -> prot_Q6CHM0 in the cytoplasm. usage_prot_Q6CHM0, encoded by YALI0A07447g.
- prot_pool -> prot_Q6CHM5 in the cytoplasm. usage_prot_Q6CHM5, encoded by YALI0A07142g.
- -> prot_Q6CHN2 in the cytoplasm. usage_prot_Q6CHN2, encoded by YALI0A06974g.
- -> prot_Q6CHP1 in the cytoplasm. usage_prot_Q6CHP1, encoded by YALI0A06787g.
- -> prot_Q6CHP7 in the cytoplasm. usage_prot_Q6CHP7, encoded by YALI0A06655g.
- prot_pool -> prot_Q6CHQ0 in the cytoplasm. usage_prot_Q6CHQ0, encoded by YALI0A06589g.
- -> prot_Q6CHS7 in the cytoplasm. usage_prot_Q6CHS7, encoded by YALI0A05379g.
- -> prot_Q6CHU1 in the cytoplasm. usage_prot_Q6CHU1, encoded by YALI0A04983g.
- prot_pool -> prot_Q6CHV1 in the cytoplasm. usage_prot_Q6CHV1, encoded by YALI0A04675g.
- prot_pool -> prot_Q6CHZ3 in the cytoplasm. usage_prot_Q6CHZ3, encoded by YALI0A03135g.
- -> prot_Q6CI02 in the cytoplasm. usage_prot_Q6CI02, encoded by YALI0A02915g.
- -> prot_Q6CI15 in the cytoplasm. usage_prot_Q6CI15, encoded by YALI0A02541g.
- -> prot_Q6CI19 in the cytoplasm. usage_prot_Q6CI19, encoded by YALI0A02453g.
- -> prot_Q6CI26 in the cytoplasm. usage_prot_Q6CI26, encoded by YALI0A02310g.
- prot_pool -> prot_Q6CI29 in the cytoplasm. usage_prot_Q6CI29, encoded by YALI0A02244g.
- prot_pool -> prot_Q6CI42 in the cytoplasm. usage_prot_Q6CI42, encoded by YALI0A01958g.
- -> prot_Q6CI67 in the cytoplasm. usage_prot_Q6CI67, encoded by YALI0A01133g.
- prot_pool -> prot_Q6CI68 in the cytoplasm. usage_prot_Q6CI68, encoded by YALI0A01111g.
- prot_pool -> prot_Q6CI92 in the cytoplasm. usage_prot_Q6CI92, encoded by YALI0A00528g.
- -> prot_Q6CIA2 in the cytoplasm. usage_prot_Q6CIA2, encoded by YALI0A00264g.
- -> prot_Q6L8K7 in the cytoplasm. usage_prot_Q6L8K7, encoded by YALI0E11099g.
- -> prot_Q99145 in the cytoplasm. usage_prot_Q99145, encoded by YALI0C05170g.
- -> prot_Q99148 in the cytoplasm. usage_prot_Q99148, encoded by YALI0F21010g.
- -> prot_Q9UVF4 in the cytoplasm. usage_prot_Q9UVF4, encoded by YALI0B02948g.
- -> prot_Q9Y753 in the cytoplasm. usage_prot_Q9Y753, encoded by YALI0A10076g.
- -> prot_W0TYM5 in the cytoplasm. usage_prot_W0TYM5, encoded by YALI0E11355g.
- -> prot_W0TYP2 in the cytoplasm. usage_prot_W0TYP2, encoded by YALI0B11154g.
- prot_pool -> prot_standard in the cytoplasm. usage_prot_standard, encoded by std.
- H2O + dUMP + 0.826397 prot_standard -> phosphate + 2'-deoxyuridine in the cytoplasm. 5'-nucleotidase (dUMP), no gene assigned.
- ATP + 2'-deoxyuridine + 0.826397 prot_standard -> H+_p+1 + ADP + dUMP in the cytoplasm. deoxyuridine kinase (ATP:deoxyuridine), no gene assigned.
- ATP [mitochondrion] + 5-formyltetrahydrofolic acid [mitochondrion] + 0.826397 prot_standard [cytoplasm] -> ADP [mitochondrion] + phosphate [mitochondrion] + 5,10-methenyl-THF [mitochondrion]. 5-formethyltetrahydrofolate cyclo-ligase, no gene assigned.
- ATP + 5-formyltetrahydrofolic acid + H2O + 0.826397 prot_standard -> H+_p+1 + ADP + phosphate + 10-formyl-THF in the cytoplasm. 5-formyltetrahydrofolate:10-formyltetrahydrofolate isomerase, no gene assigned.
- oxygen + S-adenosyl-L-methionine + zymosterol + 0.826397 prot_standard -> H+_p+1 + S-adenosyl-L-homocysteine + 2 H2O + ergosta-5,7,22,24(28)-tetraen-3beta-ol in the cytoplasm. cholestenol delta-isomerase, lumped reaction, no gene assigned. Closed in the default model.
- chorismate + 0.826397 prot_standard -> 4-hydroxybenzoate + pyruvate in the cytoplasm. chorismate pyruvate lyase, no gene assigned.
- H2O + CMP + 0.826397 prot_standard -> cytosine + ribose-5-phosphate in the cytoplasm. CMP nucleosidase, no gene assigned.
- acetyl-CoA + spermine + 0.826397 prot_standard -> H+_p+1 + CoA + N(1)-acetylspermine in the cytoplasm. diamine transaminase, no gene assigned.
- 7,8-dihydroneopterin 3'-triphosphate + H2O + 0.826397 prot_standard -> H+_p+1 + diphosphate + 7,8-dihydroneopterin 3'-phosphate in the cytoplasm. dihydroneopterin triphosphate pyrophosphatase, no gene assigned.
- ATP + D-fructose 1-phosphate + 0.826397 prot_standard -> H+_p+1 + ADP + D-fructose 1,6-bisphosphate in the cytoplasm. fructose-1-phosphate kinase, no gene assigned.
- ATP + guanosine + 0.826397 prot_standard -> H+_p+1 + ADP + GMP in the cytoplasm. guanosine kinase, no gene assigned.
- 0.059363 UMP + 0.055401 AMP + 0.050871 GMP + 0.05721 CMP -> RNA in the cytoplasm. RNA pseudoreaction, no gene assigned.
- ATP + inosine + 0.826397 prot_standard -> H+_p+1 + ADP + IMP in the cytoplasm. insosine kinase, no gene assigned.
- H2O + dGDP + 0.826397 prot_standard -> H+_p+1 + phosphate + dGMP in the cytoplasm. nucleoside-diphosphatase (dGDP), no gene assigned.
- 0.010436 dCMP + 0.009226 dGMP + 0.010353 dTMP + 0.01007 dAMP -> DNA in the cytoplasm. DNA pseudoreaction, no gene assigned.
- H2O + dGTP + 0.826397 prot_standard -> H+_p+1 + phosphate + dGDP in the cytoplasm. nucleoside-triphosphatase (dGTP), no gene assigned.
- pantetheine 4'-phosphate [mitochondrion] + H+_p+1 [mitochondrion] + ATP [mitochondrion] + 0.826397 prot_standard [cytoplasm] -> diphosphate [mitochondrion] + 3'-dephospho-CoA [mitochondrion]. panthetheine-phosphate adenylyltransferase, no gene assigned.
- ATP + pyridoxal + 0.826397 prot_standard -> H+_p+1 + ADP + pyridoxal 5'-phosphate in the cytoplasm. pyridoxal kinase, no gene assigned.
- ATP + pyridoxamine + 0.826397 prot_standard -> H+_p+1 + ADP + pyridoxamine 5'-phosphate in the cytoplasm. pyridoxamine kinase, no gene assigned.
- H2O + pyridoxamine 5'-phosphate + 0.826397 prot_standard -> phosphate + pyridoxamine in the cytoplasm. pyridoxamine phosphatase, no gene assigned.
- H2O + 5-amino-6-(5-phosphoribitylamino)uracil + 0.826397 prot_standard -> phosphate + 5-amino-6-(D-ribitylamino)uracil in the cytoplasm. pyrimidine phosphatase, no gene assigned.
- ATP + TMP + 0.826397 prot_standard -> ADP + TDP in the cytoplasm. thiamine-phosphate kinase, no gene assigned.
- ATP + thymidine + 0.826397 prot_standard -> H+_p+1 + ADP + dTMP in the cytoplasm. thymidine kinase (ATP:thymidine), no gene assigned.
- ATP [vacuolar membrane] + phosphatidate [vacuolar membrane] + 0.826397 prot_standard [cytoplasm] -> 1,2-diacylglycerol 3-diphosphate [vacuolar membrane] + ADP [vacuolar membrane]. PA kinase, vacuolar membrane, no gene assigned.
- 1,2-diacylglycerol 3-diphosphate [vacuolar membrane] + ADP [vacuolar membrane] + 0.826397 prot_standard [cytoplasm] -> ATP [vacuolar membrane] + phosphatidate [vacuolar membrane]. PA kinase, vacuolar membrane (reversible), no gene assigned.
- L-asparagine + H2O + 0.826397 prot_standard -> L-aspartate + ammonium in the cytoplasm. L-asparaginase, no gene assigned.
- L-aspartate + ammonium + 0.826397 prot_standard -> L-asparagine + H2O in the cytoplasm. L-asparaginase (reversible), no gene assigned.
- 0.11502 L-valine + 0.3781 L-alanine + 0.162354 L-glutamine + 0.12418 L-aspartate + 0.339487 L-glycine + 0.0835901 L-arginine + 0.12416 L-asparagine + 0.189536 L-serine + 0.00241796 L-cysteine + 0.162374 L-glutamate + 0.0358707 L-histidine + 0.029447 L-methionine + 0.0602933 L-isoleucine + 0.137388 L-proline + 0.140165 L-threonine + 0.001434 L-tryptophan + 0.129519 L-leucine + 0.183078 L-lysine + 0.0549707 L-phenylalanine + 0.027483 L-tyrosine -> 0.665739 protein in the cytoplasm. protein pseudoreaction, no gene assigned.
- cis-aconitate [mitochondrion] + (S)-malate [cytoplasm] -> cis-aconitate [cytoplasm] + (S)-malate [mitochondrion]. tricarboxylic acid transporter, encoded by mttA.
- itaconate -> in the extracellular. itaconate exchange, no gene assigned.
- prot_pool -> prot_B3IUN8 in the cytoplasm. usage_prot_B3IUN8, encoded by cad1.
- glycerol [mitochondrial membrane] -> glycerol [cytoplasm]. glycerol transport, mm - cy, no gene assigned.
- glycerol [cytoplasm] -> glycerol [mitochondrial membrane]. glycerol transport, mm - cy (reversible), no gene assigned.